Lactobacillus plantarum strain Nizo2494 (Tjmoutinho/Lactobacillus): Methane metabolism
Organism: Lactiplantibacillus plantarum
3 reactions and 5 genes.
The model file names no subsystems; reactions are grouped by the subsystem or pathway that their identifiers have in BiGG, VMH, KEGG or MetaCyc, so a group may be only a fragment of its pathway.

1. ATP:D-fructose-6-phosphate 1-phosphotransferase, EC 2.7.1.11
   ATP + D-fructose-6-phosphate <-> ADP + H+ + D-fructose-1,6-bisphosphate  (cytosol)
   Genes: 1590_._205_._peg_._2363 or (1590_._205_._peg_._1500 or 1590_._205_._peg_._2918)

2. D-Fructose-1,6-bisphosphate 1-phosphohydrolase, EC 3.1.3.11
   H2O + D-fructose-1,6-bisphosphate -> Phosphate + D-fructose-6-phosphate  (cytosol)
   Genes: 1590_._205_._peg_._2604

3. D-fructose-1,6-bisphosphate D-glyceraldehyde-3-phosphate-lyase (glycerone-phosphate-forming), EC 4.1.2.13
   D-fructose-1,6-bisphosphate <-> Glycerone-phosphate + Glyceraldehyde3-phosphate  (cytosol)
   Genes: 1590_._205_._peg_._1761

Genes: 1590_._205_._peg_._2363, 1590_._205_._peg_._1500, 1590_._205_._peg_._2918, 1590_._205_._peg_._2604, 1590_._205_._peg_._1761